AGORA2 Escherichia coli PA14: Transport, periplasmatic (part 6 of 6)
Organism: Escherichia coli PA14
1129 reactions.

- SCH 57871 Glucuronide [extracellular space] <=> SCH 57871 Glucuronide [periplasm]. SCH 57871 Glucuronide diffusion extracellular to periplasm, no gene assigned.
- proton [periplasm] + SCH 57871 Glucuronide [periplasm] => proton [cytosol] + SCH 57871 Glucuronide [cytosol]. Glucuronate transport in via proton symport SCH 57871 Glucuronide, periplasmatic, no gene assigned.
- SCH 57871 [cytosol] => SCH 57871 [periplasm]. beta-glucuronidase reaction product export SCH 57871, periplasmatic, no gene assigned.
- SCH 57871 [extracellular space] <=> SCH 57871 [periplasm]. SCH 57871 diffusion extracellular to periplasm, no gene assigned.
- selenite [extracellular space] <=> selenite [periplasm]. selenite diffusion extracellular to periplasm, no gene assigned.
- selenate [extracellular space] <=> selenate [periplasm]. selenate diffusion extracellular to periplasm, no gene assigned.
- D-serine [extracellular space] <=> D-serine [periplasm]. D-serine diffusion extracellular to periplasm, no gene assigned.
- proton [periplasm] + D-serine [periplasm] <=> proton [cytosol] + D-serine [cytosol]. d_Serine transport via proton symport, periplasmatic, no gene assigned.
- L-serine [extracellular space] <=> L-serine [periplasm]. L-serine diffusion extracellular to periplasm, no gene assigned.
- proton [periplasm] + L-serine [periplasm] => proton [cytosol] + L-serine [cytosol]. Major Facilitator (Mfs) Tcdb:2.A.18.8.1, periplasmatic, no gene assigned.
- L-serine [periplasm] <=> L-serine [cytosol]. Major Facilitator (Mfs) Tcdb:2.A.1.44.1, periplasmatic, no gene assigned.
- Nw 1689 Acyl Glucuronide [extracellular space] <=> Nw 1689 Acyl Glucuronide [periplasm]. Nw 1689 Acyl Glucuronide diffusion extracellular to periplasm, no gene assigned.
- proton [periplasm] + Nw 1689 Acyl Glucuronide [periplasm] => proton [cytosol] + Nw 1689 Acyl Glucuronide [cytosol]. Glucuronate transport in via proton symport Nw 1689 Acyl Glucuronide, periplasmatic, no gene assigned.
- Nw 1689 (N-Dealkylated Safinamide) [cytosol] => Nw 1689 (N-Dealkylated Safinamide) [periplasm]. beta-glucuronidase reaction product export Nw 1689 (N-Dealkylated Safinamide), periplasmatic, no gene assigned.
- Nw 1689 (N-Dealkylated Safinamide) [extracellular space] <=> Nw 1689 (N-Dealkylated Safinamide) [periplasm]. Nw 1689 (N-Dealkylated Safinamide) diffusion extracellular to periplasm, no gene assigned.
- Sulfathiazole Glucuronide [extracellular space] <=> Sulfathiazole Glucuronide [periplasm]. Sulfathiazole Glucuronide diffusion extracellular to periplasm, no gene assigned.
- proton [periplasm] + Sulfathiazole Glucuronide [periplasm] => proton [cytosol] + Sulfathiazole Glucuronide [cytosol]. Glucuronate transport in via proton symport Sulfathiazole Glucuronide, periplasmatic, no gene assigned.
- Sulfathiazole [cytosol] => Sulfathiazole [periplasm]. beta-glucuronidase reaction product export Sulfathiazole, periplasmatic, no gene assigned.
- Sulfathiazole [extracellular space] <=> Sulfathiazole [periplasm]. Sulfathiazole diffusion extracellular to periplasm, no gene assigned.
- Siroheme [extracellular space] <=> Siroheme [periplasm]. Siroheme diffusion extracellular to periplasm, no gene assigned.
- ATP [cytosol] + Water [cytosol] + Siroheme [periplasm] => ADP [cytosol] + proton [cytosol] + hydrogenphosphate [cytosol] + Siroheme [cytosol]. Siroheme transport via ABC system, periplasmatic, no gene assigned.
- simvastatin-acyl-glucuronide [extracellular space] <=> simvastatin-acyl-glucuronide [periplasm]. simvastatin-acyl-glucuronide diffusion extracellular to periplasm, no gene assigned.
- proton [periplasm] + simvastatin-acyl-glucuronide [periplasm] => proton [cytosol] + simvastatin-acyl-glucuronide [cytosol]. Glucuronate transport in via proton symport simvastatin-acyl-glucuronide, periplasmatic, no gene assigned.
- 2-Sulfamoylacetylphenol Glucuronide [extracellular space] <=> 2-Sulfamoylacetylphenol Glucuronide [periplasm]. 2-Sulfamoylacetylphenol Glucuronide diffusion extracellular to periplasm, no gene assigned.
- proton [periplasm] + 2-Sulfamoylacetylphenol Glucuronide [periplasm] => proton [cytosol] + 2-Sulfamoylacetylphenol Glucuronide [cytosol]. Glucuronate transport in via proton symport 2-Sulfamoylacetylphenol Glucuronide, periplasmatic, no gene assigned.
- 2-Sulfamoylacetylphenol [cytosol] => 2-Sulfamoylacetylphenol [periplasm]. beta-glucuronidase reaction product export 2-Sulfamoylacetylphenol, periplasmatic, no gene assigned.
- 2-Sulfamoylacetylphenol [extracellular space] <=> 2-Sulfamoylacetylphenol [periplasm]. 2-Sulfamoylacetylphenol diffusion extracellular to periplasm, no gene assigned.
- simvastatin dihydroxy acid form [cytosol] => simvastatin dihydroxy acid form [periplasm]. beta-glucuronidase reaction product export simvastatin dihydroxy acid form, periplasmatic, no gene assigned.
- simvastatin dihydroxy acid form [extracellular space] <=> simvastatin dihydroxy acid form [periplasm]. simvastatin dihydroxy acid form diffusion extracellular to periplasm, no gene assigned.
- SN38 glucuronide [extracellular space] <=> SN38 glucuronide [periplasm]. SN38 glucuronide diffusion extracellular to periplasm, no gene assigned.
- proton [periplasm] + SN38 glucuronide [periplasm] => proton [cytosol] + SN38 glucuronide [cytosol]. Glucuronate transport in via proton symport SN38 glucuronide, periplasmatic, no gene assigned.
- SN-38 [cytosol] => SN-38 [periplasm]. beta-glucuronidase reaction product export SN-38 (active metabolite of irinotecan), periplasmatic, no gene assigned.
- SN-38 [extracellular space] <=> SN-38 [periplasm]. SN-38 diffusion extracellular to periplasm, no gene assigned.
- sulfate [extracellular space] <=> sulfate [periplasm]. sulfate diffusion extracellular to periplasm, no gene assigned.
- proton [periplasm] + sulfate [periplasm] <=> proton [cytosol] + sulfate [cytosol]. sulfate transport in via proton symport, periplasmatic, no gene assigned.
- ATP [cytosol] + Water [cytosol] + sulfate [periplasm] => ADP [cytosol] + proton [cytosol] + hydrogenphosphate [cytosol] + sulfate [cytosol]. sulfate transport via ABC system, periplasmatic (EC 3.6.3.25), no gene assigned.
- Spermidine [extracellular space] <=> Spermidine [periplasm]. Spermidine diffusion extracellular to periplasm, no gene assigned.
- ATP [cytosol] + Water [cytosol] + Spermidine [periplasm] => ADP [cytosol] + proton [cytosol] + hydrogenphosphate [cytosol] + Spermidine [cytosol]. spermidine transport via ABC system, periplasmatic (EC 3.6.3.31), no gene assigned.
- Sulfinpyrazone Glucuronide [extracellular space] <=> Sulfinpyrazone Glucuronide [periplasm]. Sulfinpyrazone Glucuronide diffusion extracellular to periplasm, no gene assigned.
- proton [periplasm] + Sulfinpyrazone Glucuronide [periplasm] => proton [cytosol] + Sulfinpyrazone Glucuronide [cytosol]. Glucuronate transport in via proton symport Sulfinpyrazone Glucuronide, periplasmatic, no gene assigned.
- Sulfinpyrazone Sulfone Glucuronide [extracellular space] <=> Sulfinpyrazone Sulfone Glucuronide [periplasm]. Sulfinpyrazone Sulfone Glucuronide diffusion extracellular to periplasm, no gene assigned.
- proton [periplasm] + Sulfinpyrazone Sulfone Glucuronide [periplasm] => proton [cytosol] + Sulfinpyrazone Sulfone Glucuronide [cytosol]. Glucuronate transport in via proton symport Sulfinpyrazone Sulfone Glucuronide, periplasmatic, no gene assigned.
- Sulfinpyrazone Sulfone [cytosol] => Sulfinpyrazone Sulfone [periplasm]. beta-glucuronidase reaction product export Sulfinpyrazone Sulfone, periplasmatic, no gene assigned.
- Sulfinpyrazone Sulfone [extracellular space] <=> Sulfinpyrazone Sulfone [periplasm]. Sulfinpyrazone Sulfone diffusion extracellular to periplasm, no gene assigned.
- Sulfinpyrazone [cytosol] => Sulfinpyrazone [periplasm]. beta-glucuronidase reaction product export Sulfinpyrazone, periplasmatic, no gene assigned.
- Sulfinpyrazone [extracellular space] <=> Sulfinpyrazone [periplasm]. Sulfinpyrazone diffusion extracellular to periplasm, no gene assigned.
- Sitagliptin M3 (Ether Glucuronide Conjugate Of A Hydroxylated Derivative) [extracellular space] <=> Sitagliptin M3 (Ether Glucuronide Conjugate Of A Hydroxylated Derivative) [periplasm]. Sitagliptin M3 (Ether Glucuronide Conjugate Of A Hydroxylated Derivative) diffusion extracellular to periplasm, no gene assigned.
- proton [periplasm] + Sitagliptin M3 (Ether Glucuronide Conjugate Of A Hydroxylated Derivative) [periplasm] => proton [cytosol] + Sitagliptin M3 (Ether Glucuronide Conjugate Of A Hydroxylated Derivative) [cytosol]. Glucuronate transport in via proton symport Sitagliptin M3 (Ether Glucuronide Conjugate Of A Hydroxylated Derivative), periplasm... <Preview truncated at 128 characters>, no gene assigned.
- Sitagliptin M4 (N-Carbomyl Glucuronide Conjugate) [extracellular space] <=> Sitagliptin M4 (N-Carbomyl Glucuronide Conjugate) [periplasm]. Sitagliptin M4 (N-Carbomyl Glucuronide Conjugate) diffusion extracellular to periplasm, no gene assigned.
- proton [periplasm] + Sitagliptin M4 (N-Carbomyl Glucuronide Conjugate) [periplasm] => proton [cytosol] + Sitagliptin M4 (N-Carbomyl Glucuronide Conjugate) [cytosol]. Glucuronate transport in via proton symport Sitagliptin M4 (N-Carbomyl Glucuronide Conjugate), periplasmatic, no gene assigned.
- Sitagliptin [cytosol] => Sitagliptin [periplasm]. beta-glucuronidase reaction product export Sitagliptin, periplasmatic, no gene assigned.
- Sitagliptin [extracellular space] <=> Sitagliptin [periplasm]. Sitagliptin diffusion extracellular to periplasm, no gene assigned.
- Sucrose [extracellular space] <=> Sucrose [periplasm]. Sucrose diffusion extracellular to periplasm, no gene assigned.
- Phosphoenolpyruvate [cytosol] + Sucrose [periplasm] => Pyruvate [cytosol] + Sucrose 6-phosphate [cytosol]. sucrose transport via PEP:Pyr PTS, periplasmatic, no gene assigned.
- sulfoacetate [extracellular space] <=> sulfoacetate [periplasm]. sulfoacetate diffusion extracellular to periplasm, no gene assigned.
- ATP [cytosol] + Water [cytosol] + sulfoacetate [periplasm] => ADP [cytosol] + proton [cytosol] + hydrogenphosphate [cytosol] + sulfoacetate [cytosol]. sulfoacetate transport via ABC system, periplasmatic, no gene assigned.
- S-4-Hydroxywarfarin Glucuronate [extracellular space] <=> S-4-Hydroxywarfarin Glucuronate [periplasm]. S-4-Hydroxywarfarin Glucuronate diffusion extracellular to periplasm, no gene assigned.
- S-4-Hydroxywarfarin Glucuronate [periplasm] + proton [periplasm] => S-4-Hydroxywarfarin Glucuronate [cytosol] + proton [cytosol]. Glucuronate transport in via proton symport S-4-Hydroxywarfarin Glucuronate, periplasmatic, no gene assigned.
- S-4-Hydroxywarfarin [cytosol] => S-4-Hydroxywarfarin [periplasm]. beta-glucuronidase reaction product export S-4-Hydroxywarfarin, periplasmatic, no gene assigned.
- S-4-Hydroxywarfarin [extracellular space] <=> S-4-Hydroxywarfarin [periplasm]. S-4-Hydroxywarfarin diffusion extracellular to periplasm, no gene assigned.
- S-6-Hydroxywarfarin Glucuronate [extracellular space] <=> S-6-Hydroxywarfarin Glucuronate [periplasm]. S-6-Hydroxywarfarin Glucuronate diffusion extracellular to periplasm, no gene assigned.
- S-6-Hydroxywarfarin Glucuronate [periplasm] + proton [periplasm] => S-6-Hydroxywarfarin Glucuronate [cytosol] + proton [cytosol]. Glucuronate transport in via proton symport S-6-Hydroxywarfarin Glucuronate, periplasmatic, no gene assigned.
- S-6-Hydroxywarfarin [cytosol] => S-6-Hydroxywarfarin [periplasm]. beta-glucuronidase reaction product export S-6-Hydroxywarfarin, periplasmatic, no gene assigned.
- S-6-Hydroxywarfarin [extracellular space] <=> S-6-Hydroxywarfarin [periplasm]. S-6-Hydroxywarfarin diffusion extracellular to periplasm, no gene assigned.
- D-Tagaturonate [extracellular space] <=> D-Tagaturonate [periplasm]. D-Tagaturonate diffusion extracellular to periplasm, no gene assigned.
- ATP [cytosol] + Water [cytosol] + D-Tagaturonate [periplasm] => ADP [cytosol] + proton [cytosol] + hydrogenphosphate [cytosol] + D-Tagaturonate [cytosol]. D-Tagaturonate transport via ABC system, periplasmatic, no gene assigned.
- N-(2-Methyl-3-Chlorophenyl)-Anthranilic Acid [extracellular space] <=> N-(2-Methyl-3-Chlorophenyl)-Anthranilic Acid [periplasm]. N-(2-Methyl-3-Chlorophenyl)-Anthranilic Acid diffusion extracellular to periplasm, no gene assigned.
- proton [periplasm] + N-(2-Methyl-3-Chlorophenyl)-Anthranilic Acid [periplasm] => proton [cytosol] + N-(2-Methyl-3-Chlorophenyl)-Anthranilic Acid [cytosol]. Glucuronate transport in via proton symport N-(2-Methyl-3-Chlorophenyl)-Anthranilic Acid, periplasmatic, no gene assigned.
- Taurine [extracellular space] <=> Taurine [periplasm]. Taurine diffusion extracellular to periplasm, no gene assigned.
- ATP [cytosol] + Water [cytosol] + Taurine [periplasm] => ADP [cytosol] + proton [cytosol] + hydrogenphosphate [cytosol] + Taurine [cytosol]. taurine transport via ABC system, periplasmatic (EC 3.6.3.36), no gene assigned.
- Troglitazone Glucuronide [extracellular space] <=> Troglitazone Glucuronide [periplasm]. Troglitazone Glucuronide diffusion extracellular to periplasm, no gene assigned.
- proton [periplasm] + Troglitazone Glucuronide [periplasm] => proton [cytosol] + Troglitazone Glucuronide [cytosol]. Glucuronate transport in via proton symport Troglitazone Glucuronide, periplasmatic, no gene assigned.
- Troglitazone [cytosol] => Troglitazone [periplasm]. beta-glucuronidase reaction product export Troglitazone, periplasmatic, no gene assigned.
- Troglitazone [extracellular space] <=> Troglitazone [periplasm]. Troglitazone diffusion extracellular to periplasm, no gene assigned.
- 5,6,7,8-Tetrahydrofolate [cytosol] => 5,6,7,8-Tetrahydrofolate [periplasm]. Tetrahydrofolate secretion, periplasmatic, no gene assigned.
- 5,6,7,8-Tetrahydrofolate [extracellular space] <=> 5,6,7,8-Tetrahydrofolate [periplasm]. 5,6,7,8-Tetrahydrofolate diffusion extracellular to periplasm, no gene assigned.
- Thiamin [extracellular space] <=> Thiamin [periplasm]. Thiamin diffusion extracellular to periplasm, no gene assigned.
- ATP [cytosol] + Water [cytosol] + Thiamin [periplasm] => ADP [cytosol] + proton [cytosol] + hydrogenphosphate [cytosol] + Thiamin [cytosol]. thiamine transport via ABC system, periplasmatic, no gene assigned.
- Thiamin [cytosol] => Thiamin [periplasm]. Thiamine export via diffusion, periplasmatic, no gene assigned.
- L-threonine [extracellular space] <=> L-threonine [periplasm]. L-threonine diffusion extracellular to periplasm, no gene assigned.
- proton [periplasm] + L-threonine [periplasm] <=> proton [cytosol] + L-threonine [cytosol]. L-threonine reversible transport via proton symport, periplasmatic, no gene assigned.
- thiomethyl-sulphoxide-conjugate-acetaminophen [cytosol] => thiomethyl-sulphoxide-conjugate-acetaminophen [periplasm]. beta-glucuronidase reaction product export thiomethyl-sulphoxide-conjugate-acetaminophen, periplasmatic, no gene assigned.
- thiomethyl-sulphoxide-conjugate-acetaminophen [extracellular space] <=> thiomethyl-sulphoxide-conjugate-acetaminophen [periplasm]. thiomethyl-sulphoxide-conjugate-acetaminophen diffusion extracellular to periplasm, no gene assigned.
- Thymidine [extracellular space] <=> Thymidine [periplasm]. Thymidine diffusion extracellular to periplasm, no gene assigned.
- proton [periplasm] + Thymidine [periplasm] <=> proton [cytosol] + Thymidine [cytosol]. Thymidine Transport in via Proton Symport Reversible, periplasmatic, no gene assigned.
- Sodium [periplasm] + Thymidine [periplasm] => Sodium [cytosol] + Thymidine [cytosol]. Thymidine Transport in via Sodium Symport, periplasmatic, no gene assigned.
- Tolfenamic Acid 1A [cytosol] => Tolfenamic Acid 1A [periplasm]. beta-glucuronidase reaction product export Tolfenamic Acid 1A, periplasmatic, no gene assigned.
- Tolfenamic Acid 1A [extracellular space] <=> Tolfenamic Acid 1A [periplasm]. Tolfenamic Acid 1A diffusion extracellular to periplasm, no gene assigned.
- Tolfenamic Acid 1B [cytosol] => Tolfenamic Acid 1B [periplasm]. beta-glucuronidase reaction product export Tolfenamic Acid 1B, periplasmatic, no gene assigned.
- Tolfenamic Acid 1B [extracellular space] <=> Tolfenamic Acid 1B [periplasm]. Tolfenamic Acid 1B diffusion extracellular to periplasm, no gene assigned.
- Tolfenamic Acid 1X [cytosol] => Tolfenamic Acid 1X [periplasm]. beta-glucuronidase reaction product export Tolfenamic Acid 1X, periplasmatic, no gene assigned.
- Tolfenamic Acid 1X [extracellular space] <=> Tolfenamic Acid 1X [periplasm]. Tolfenamic Acid 1X diffusion extracellular to periplasm, no gene assigned.
- Tolfenamic Acid 2A [cytosol] => Tolfenamic Acid 2A [periplasm]. beta-glucuronidase reaction product export Tolfenamic Acid 2A, periplasmatic, no gene assigned.
- Tolfenamic Acid 2A [extracellular space] <=> Tolfenamic Acid 2A [periplasm]. Tolfenamic Acid 2A diffusion extracellular to periplasm, no gene assigned.
- Tolfenamic Acid 2 [cytosol] => Tolfenamic Acid 2 [periplasm]. beta-glucuronidase reaction product export Tolfenamic Acid 2, periplasmatic, no gene assigned.
- Tolfenamic Acid 2 [extracellular space] <=> Tolfenamic Acid 2 [periplasm]. Tolfenamic Acid 2 diffusion extracellular to periplasm, no gene assigned.
- Tolfenamic Acid 3 [cytosol] => Tolfenamic Acid 3 [periplasm]. beta-glucuronidase reaction product export Tolfenamic Acid 3, periplasmatic, no gene assigned.
- Tolfenamic Acid 3 [extracellular space] <=> Tolfenamic Acid 3 [periplasm]. Tolfenamic Acid 3 diffusion extracellular to periplasm, no gene assigned.
- Tolfenamic Acid 4 [cytosol] => Tolfenamic Acid 4 [periplasm]. beta-glucuronidase reaction product export Tolfenamic Acid 4, periplasmatic, no gene assigned.
- Tolfenamic Acid 4 [extracellular space] <=> Tolfenamic Acid 4 [periplasm]. Tolfenamic Acid 4 diffusion extracellular to periplasm, no gene assigned.
- N-(2-Hydroxymethyl-3-Chlorophenyl)-Anthranilic Acid [extracellular space] <=> N-(2-Hydroxymethyl-3-Chlorophenyl)-Anthranilic Acid [periplasm]. N-(2-Hydroxymethyl-3-Chlorophenyl)-Anthranilic Acid  diffusion extracellular to periplasm, no gene assigned.
- proton [periplasm] + N-(2-Hydroxymethyl-3-Chlorophenyl)-Anthranilic Acid [periplasm] => proton [cytosol] + N-(2-Hydroxymethyl-3-Chlorophenyl)-Anthranilic Acid [cytosol]. Glucuronate transport in via proton symport N-(2-Hydroxymethyl-3-Chlorophenyl)-Anthranilic Acid, periplasmatic, no gene assigned.
- N-(2-Hydroxymethyl-3-Chloro-4-Hydroxyphenyl)-Anthranilic Acid [extracellular space] <=> N-(2-Hydroxymethyl-3-Chloro-4-Hydroxyphenyl)-Anthranilic Acid [periplasm]. N-(2-Hydroxymethyl-3-Chloro-4-Hydroxyphenyl)-Anthranilic Acid  diffusion extracellular to periplasm, no gene assigned.
- proton [periplasm] + N-(2-Hydroxymethyl-3-Chloro-4-Hydroxyphenyl)-Anthranilic Acid [periplasm] => proton [cytosol] + N-(2-Hydroxymethyl-3-Chloro-4-Hydroxyphenyl)-Anthranilic Acid [cytosol]. Glucuronate transport in via proton symport N-(2-Hydroxymethyl-3-Chloro-4-Hydroxyphenyl)-Anthranilic Acid, periplasmatic, no gene assigned.
- N-(2-Formyl-3-Chlorophenyl) Anthranilic Acid [extracellular space] <=> N-(2-Formyl-3-Chlorophenyl) Anthranilic Acid [periplasm]. N-(2-Formyl-3-Chlorophenyl) Anthranilic Acid  diffusion extracellular to periplasm, no gene assigned.
- proton [periplasm] + N-(2-Formyl-3-Chlorophenyl) Anthranilic Acid [periplasm] => proton [cytosol] + N-(2-Formyl-3-Chlorophenyl) Anthranilic Acid [cytosol]. Glucuronate transport in via proton symport N-(2-Formyl-3-Chlorophenyl) Anthranilic Acid, periplasmatic, no gene assigned.
- Tolfenamic Acid M4A [extracellular space] <=> Tolfenamic Acid M4A [periplasm]. Tolfenamic Acid M4A diffusion extracellular to periplasm, no gene assigned.
- proton [periplasm] + Tolfenamic Acid M4A [periplasm] => proton [cytosol] + Tolfenamic Acid M4A [cytosol]. Glucuronate transport in via proton symport Tolfenamic Acid M4A, periplasmatic, no gene assigned.
- N-(2-Methyl-3- Chloro-4-Hydroxyphenyl)-Anthranilic Acid [extracellular space] <=> N-(2-Methyl-3- Chloro-4-Hydroxyphenyl)-Anthranilic Acid [periplasm]. N-(2-Methyl-3- Chloro-4-Hydroxyphenyl)-Anthranilic Acid  diffusion extracellular to periplasm, no gene assigned.
- proton [periplasm] + N-(2-Methyl-3- Chloro-4-Hydroxyphenyl)-Anthranilic Acid [periplasm] => proton [cytosol] + N-(2-Methyl-3- Chloro-4-Hydroxyphenyl)-Anthranilic Acid [cytosol]. Glucuronate transport in via proton symport N-(2-Methyl-3- Chloro-4-Hydroxyphenyl)-Anthranilic Acid, periplasmatic, no gene assigned.
- Tolfenamic Acid M5A [extracellular space] <=> Tolfenamic Acid M5A [periplasm]. Tolfenamic Acid M5A diffusion extracellular to periplasm, no gene assigned.
- proton [periplasm] + Tolfenamic Acid M5A [periplasm] => proton [cytosol] + Tolfenamic Acid M5A [cytosol]. Glucuronate transport in via proton symport Tolfenamic Acid M5A, periplasmatic, no gene assigned.
- Tolfenamic Acid M5B [extracellular space] <=> Tolfenamic Acid M5B [periplasm]. Tolfenamic Acid M5B diffusion extracellular to periplasm, no gene assigned.
- proton [periplasm] + Tolfenamic Acid M5B [periplasm] => proton [cytosol] + Tolfenamic Acid M5B [cytosol]. Glucuronate transport in via proton symport Tolfenamic Acid M5B, periplasmatic, no gene assigned.
- N-(2-Methyl-3-Chloro-5-Hydroxyphenyl)-Anthranilic Acid [extracellular space] <=> N-(2-Methyl-3-Chloro-5-Hydroxyphenyl)-Anthranilic Acid [periplasm]. N-(2-Methyl-3-Chloro-5-Hydroxyphenyl)-Anthranilic Acid  diffusion extracellular to periplasm, no gene assigned.
- proton [periplasm] + N-(2-Methyl-3-Chloro-5-Hydroxyphenyl)-Anthranilic Acid [periplasm] => proton [cytosol] + N-(2-Methyl-3-Chloro-5-Hydroxyphenyl)-Anthranilic Acid [cytosol]. Glucuronate transport in via proton symport N-(2-Methyl-3-Chloro-5-Hydroxyphenyl)-Anthranilic Acid, periplasmatic, no gene assigned.
- N-(2-Methyl-3-Chloro-5-Hydroxyphenyl)-Anthranilic Acid [cytosol] => N-(2-Methyl-3-Chloro-5-Hydroxyphenyl)-Anthranilic Acid [periplasm]. beta-glucuronidase reaction product export N-(2-Methyl-3-Chloro-5-Hydroxyphenyl)-Anthranilic Acid, periplasmatic, no gene assigned.
- N-(2-Carboxy-3-Chlorophenyl)-Anthranilic Acid [extracellular space] <=> N-(2-Carboxy-3-Chlorophenyl)-Anthranilic Acid [periplasm]. N-(2-Carboxy-3-Chlorophenyl)-Anthranilic Acid  diffusion extracellular to periplasm, no gene assigned.
- proton [periplasm] + N-(2-Carboxy-3-Chlorophenyl)-Anthranilic Acid [periplasm] => proton [cytosol] + N-(2-Carboxy-3-Chlorophenyl)-Anthranilic Acid [cytosol]. Glucuronate transport in via proton symport N-(2-Carboxy-3-Chlorophenyl)-Anthranilic Acid, periplasmatic, no gene assigned.
- N-(2-Methyl-3-Chloro-4-Metoxyphenyl)-Anthranilic Acid [extracellular space] <=> N-(2-Methyl-3-Chloro-4-Metoxyphenyl)-Anthranilic Acid [periplasm]. N-(2-Methyl-3-Chloro-4-Metoxyphenyl)-Anthranilic Acid  diffusion extracellular to periplasm, no gene assigned.
- proton [periplasm] + N-(2-Methyl-3-Chloro-4-Metoxyphenyl)-Anthranilic Acid [periplasm] => proton [cytosol] + N-(2-Methyl-3-Chloro-4-Metoxyphenyl)-Anthranilic Acid [cytosol]. Glucuronate transport in via proton symport N-(2-Methyl-3-Chloro-4-Metoxyphenyl)-Anthranilic Acid, periplasmatic, no gene assigned.
- Tolfenamic Acid [cytosol] => Tolfenamic Acid [periplasm]. beta-glucuronidase reaction product export Tolfenamic Acid, periplasmatic, no gene assigned.
- Tolfenamic Acid [extracellular space] <=> Tolfenamic Acid [periplasm]. Tolfenamic Acid diffusion extracellular to periplasm, no gene assigned.
- Telmisartan Glucuronide [extracellular space] <=> Telmisartan Glucuronide [periplasm]. Telmisartan Glucuronide diffusion extracellular to periplasm, no gene assigned.
- proton [periplasm] + Telmisartan Glucuronide [periplasm] => proton [cytosol] + Telmisartan Glucuronide [cytosol]. Glucuronate transport in via proton symport Telmisartan Glucuronide, periplasmatic, no gene assigned.
- Telmisartan [cytosol] => Telmisartan [periplasm]. beta-glucuronidase reaction product export Telmisartan, periplasmatic, no gene assigned.
- Telmisartan [extracellular space] <=> Telmisartan [periplasm]. Telmisartan diffusion extracellular to periplasm, no gene assigned.
- thiomethyl-conjugate-acetaminophen [cytosol] => thiomethyl-conjugate-acetaminophen [periplasm]. beta-glucuronidase reaction product export thiomethyl-conjugate-acetaminophen, periplasmatic, no gene assigned.
- thiomethyl-conjugate-acetaminophen [extracellular space] <=> thiomethyl-conjugate-acetaminophen [periplasm]. thiomethyl-conjugate-acetaminophen diffusion extracellular to periplasm, no gene assigned.
- Trimethylamine N-oxide [extracellular space] <=> Trimethylamine N-oxide [periplasm]. Trimethylamine N-oxide diffusion extracellular to periplasm, no gene assigned.
- trimethylamine [extracellular space] <=> trimethylamine [periplasm]. trimethylamine diffusion extracellular to periplasm, no gene assigned.
- Tolcapone N-Acetyl Amino Glucuronide [extracellular space] <=> Tolcapone N-Acetyl Amino Glucuronide [periplasm]. Tolcapone N-Acetyl Amino Glucuronide diffusion extracellular to periplasm, no gene assigned.
- proton [periplasm] + Tolcapone N-Acetyl Amino Glucuronide [periplasm] => proton [cytosol] + Tolcapone N-Acetyl Amino Glucuronide [cytosol]. Glucuronate transport in via proton symport Tolcapone N-Acetyl Amino Glucuronide, periplasmatic, no gene assigned.
- Tolcapone N-Acetyl Amino Metabolite [cytosol] => Tolcapone N-Acetyl Amino Metabolite [periplasm]. beta-glucuronidase reaction product export Tolcapone N-Acetyl Amino Metabolite, periplasmatic, no gene assigned.
- Tolcapone N-Acetyl Amino Metabolite [extracellular space] <=> Tolcapone N-Acetyl Amino Metabolite [periplasm]. Tolcapone N-Acetyl Amino Metabolite diffusion extracellular to periplasm, no gene assigned.
- Tolcapone Amine Glucuronide [extracellular space] <=> Tolcapone Amine Glucuronide [periplasm]. Tolcapone Amine Glucuronide diffusion extracellular to periplasm, no gene assigned.
- proton [periplasm] + Tolcapone Amine Glucuronide [periplasm] => proton [cytosol] + Tolcapone Amine Glucuronide [cytosol]. Glucuronate transport in via proton symport Tolcapone Amine Glucuronide, periplasmatic, no gene assigned.
- Tolcapone Amine Derivative [cytosol] => Tolcapone Amine Derivative [periplasm]. beta-glucuronidase reaction product export Tolcapone Amine Derivative, periplasmatic, no gene assigned.
- Tolcapone Amine Derivative [extracellular space] <=> Tolcapone Amine Derivative [periplasm]. Tolcapone Amine Derivative diffusion extracellular to periplasm, no gene assigned.
- Tolcapone 3-Beta-D-Glucuronide [extracellular space] <=> Tolcapone 3-Beta-D-Glucuronide [periplasm]. Tolcapone 3-Beta-D-Glucuronide diffusion extracellular to periplasm, no gene assigned.
- proton [periplasm] + Tolcapone 3-Beta-D-Glucuronide [periplasm] => proton [cytosol] + Tolcapone 3-Beta-D-Glucuronide [cytosol]. Glucuronate transport in via proton symport Tolcapone 3-Beta-D-Glucuronide, periplasmatic, no gene assigned.
- Tolcapone [cytosol] => Tolcapone [periplasm]. beta-glucuronidase reaction product export Tolcapone?Ñ?è, periplasmatic, no gene assigned.
- Tolcapone [extracellular space] <=> Tolcapone [periplasm]. Tolcapone?Ñ?è diffusion extracellular to periplasm, no gene assigned.
- Tempol Hydroxylamine [cytosol] => Tempol Hydroxylamine [periplasm]. beta-glucuronidase reaction product export Tempol Hydroxylamine, periplasmatic, no gene assigned.
- Tempol Hydroxylamine [extracellular space] <=> Tempol Hydroxylamine [periplasm]. Tempol Hydroxylamine diffusion extracellular to periplasm, no gene assigned.
- Tempol 1-O-Glucuronide And 4-O-Glucoside [extracellular space] <=> Tempol 1-O-Glucuronide And 4-O-Glucoside [periplasm]. Tempol 1-O-Glucuronide And 4-O-Glucoside diffusion extracellular to periplasm, no gene assigned.
- proton [periplasm] + Tempol 1-O-Glucuronide And 4-O-Glucoside [periplasm] => proton [cytosol] + Tempol 1-O-Glucuronide And 4-O-Glucoside [cytosol]. Glucuronate transport in via proton symport Tempol 1-O-Glucuronide And 4-O-Glucoside, periplasmatic, no gene assigned.
- Tempol 4-O-Glucuronide [extracellular space] <=> Tempol 4-O-Glucuronide [periplasm]. Tempol 4-O-Glucuronide diffusion extracellular to periplasm, no gene assigned.
- proton [periplasm] + Tempol 4-O-Glucuronide [periplasm] => proton [cytosol] + Tempol 4-O-Glucuronide [cytosol]. Glucuronate transport in via proton symport Tempol 4-O-Glucuronide, periplasmatic, no gene assigned.
- Tempol 4-O-Glucoside [cytosol] => Tempol 4-O-Glucoside [periplasm]. beta-glucuronidase reaction product export Tempol 4-O-Glucoside, periplasmatic, no gene assigned.
- Tempol 4-O-Glucoside [extracellular space] <=> Tempol 4-O-Glucoside [periplasm]. Tempol 4-O-Glucoside diffusion extracellular to periplasm, no gene assigned.
- Trehalose [extracellular space] <=> Trehalose [periplasm]. Trehalose diffusion extracellular to periplasm, no gene assigned.
- Phosphoenolpyruvate [cytosol] + Trehalose [periplasm] => Pyruvate [cytosol] + alpha,alpha-Trehalose 6-phosphate [cytosol]. trehalose transport via PEP:Pyr PTS, periplasmatic (EC 2.7.1.69), no gene assigned.
- L-tryptophan [extracellular space] <=> L-tryptophan [periplasm]. L-tryptophan diffusion extracellular to periplasm, no gene assigned.
- proton [periplasm] + L-tryptophan [periplasm] <=> proton [cytosol] + L-tryptophan [cytosol]. L-tryptophan reversible transport via proton symport, periplasmatic, no gene assigned.
- thiomethyl-sulphoxide-acetaminophen-glucuronide [extracellular space] <=> thiomethyl-sulphoxide-acetaminophen-glucuronide [periplasm]. thiomethyl-sulphoxide-acetaminophen-glucuronide diffusion extracellular to periplasm, no gene assigned.
- proton [periplasm] + thiomethyl-sulphoxide-acetaminophen-glucuronide [periplasm] => proton [cytosol] + thiomethyl-sulphoxide-acetaminophen-glucuronide [cytosol]. Glucuronate transport in via proton symport thiomethyl-sulphoxide-acetaminophen-glucuronide, periplasmatic, no gene assigned.
- thiosulfate(2-) [extracellular space] <=> thiosulfate(2-) [periplasm]. thiosulfate(2-) diffusion extracellular to periplasm, no gene assigned.
- ATP [cytosol] + Water [cytosol] + thiosulfate(2-) [periplasm] => ADP [cytosol] + proton [cytosol] + hydrogenphosphate [cytosol] + thiosulfate(2-) [cytosol]. thiosulfate transport via ABC system, periplasmatic (EC 3.6.3.25), no gene assigned.
- tetradecanoate (n-C14:0) [extracellular space] <=> tetradecanoate (n-C14:0) [periplasm]. tetradecanoate (n-C14:0) diffusion extracellular to periplasm, no gene assigned.
- proton [periplasm] + tetradecanoate (n-C14:0) [periplasm] => proton [cytosol] + tetradecanoate (n-C14:0) [cytosol]. Tetradecanoate transport via proton symport, periplasmatic, no gene assigned.
- L-tyrosine [extracellular space] <=> L-tyrosine [periplasm]. L-tyrosine diffusion extracellular to periplasm, no gene assigned.
- proton [periplasm] + L-tyrosine [periplasm] <=> proton [cytosol] + L-tyrosine [cytosol]. L-tyrosine reversible transport via proton symport, periplasmatic, no gene assigned.
- uracil [extracellular space] <=> uracil [periplasm]. uracil diffusion extracellular to periplasm, no gene assigned.
- proton [periplasm] + uracil [periplasm] => proton [cytosol] + uracil [cytosol]. uracil transport in via proton symport, periplasmatic, no gene assigned.
- Uridine [extracellular space] <=> Uridine [periplasm]. Uridine diffusion extracellular to periplasm, no gene assigned.
- proton [periplasm] + Uridine [periplasm] <=> proton [cytosol] + Uridine [cytosol]. Uridine Transport in via Proton Symport Reversible, periplasmatic, no gene assigned.
- Sodium [periplasm] + Uridine [periplasm] => Sodium [cytosol] + Uridine [cytosol]. Uridine Transport in via Sodium Symport, periplasmatic, no gene assigned.
- L-valine [extracellular space] <=> L-valine [periplasm]. L-valine diffusion extracellular to periplasm, no gene assigned.
- ATP [cytosol] + Water [cytosol] + L-valine [periplasm] => ADP [cytosol] + proton [cytosol] + hydrogenphosphate [cytosol] + L-valine [cytosol]. L-valine transport via ABC system, periplasmatic, no gene assigned.
- proton [periplasm] + L-valine [periplasm] <=> proton [cytosol] + L-valine [cytosol]. L-valine reversible transport via proton symport, periplasmatic, no gene assigned.
- Xanthine [extracellular space] <=> Xanthine [periplasm]. Xanthine diffusion extracellular to periplasm, no gene assigned.
- proton [periplasm] + Xanthine [periplasm] => proton [cytosol] + Xanthine [cytosol]. xanthine transport in via proton symport, periplasmatic, no gene assigned.
- aldehydo-D-xylose [extracellular space] <=> aldehydo-D-xylose [periplasm]. aldehydo-D-xylose diffusion extracellular to periplasm, no gene assigned.
- ATP [cytosol] + Water [cytosol] + aldehydo-D-xylose [periplasm] => ADP [cytosol] + proton [cytosol] + hydrogenphosphate [cytosol] + aldehydo-D-xylose [cytosol]. D-xylose transport via ABC system, periplasmatic, no gene assigned.
- aldehydo-D-xylose [periplasm] <=> aldehydo-D-xylose [cytosol]. D-Xylose Reversible Transport, periplasmatic, no gene assigned.
- Zinc [extracellular space] <=> Zinc [periplasm]. Zinc diffusion extracellular to periplasm, no gene assigned.
- ATP [cytosol] + Water [cytosol] + Zinc [periplasm] => ADP [cytosol] + proton [cytosol] + hydrogenphosphate [cytosol] + Zinc [cytosol]. zinc transport via ABC system, periplasmatic (EC 3.6.3.5), no gene assigned.